Biosynthesis of amino acids - Dyella thiooxydans
KEGG pathway dtx01230
Organism: Dyella thiooxydans (Prokaryotes > Bacteria > other Gammaproteobacteria > Dyella)
The steps and any description are KEGG's general ones. This genome's genes are matched to them by orthology.
Class: Pathway map

This map presents a modular architecture of the biosynthesis pathways of twenty amino acids, which may be viewed as consisting of the core part and its extensions. The core part is the KEGG module for conversion of three-carbon compounds from glyceraldehyde-3P to pyruvate, together with the pathways around serine and glycine. This KEGG module is the most conserved one in the KEGG MODULE database and is found in almost all the completely sequenced genomes. The extensions are the pathways containing the reaction modules RM001, RM033, RM032, and RM002 for biosynthesis of branched-chain amino acids (left) and basic amino acids (bottom), and the pathways for biosynthesis of histidine and aromatic amino acids (top right). It is interesting to note that the so-called essential amino acids that cannot be synthesized in human and other organisms generally appear in these extensions. Furthermore, the bottom extension of basic amino acids appears to be most divergent containing multiple pathways for lysine biosynthesis and multiple gene sets for arginine biosynthesis.

Valine/isoleucine biosynthesis, pyruvate => valine / 2-oxobutanoate => isoleucine (module M00019, complete in this genome):
Step 1: Pyruvate => (S)-2-Acetolactate. (S)-2-Acetolactate + CO2 <=> 2 Pyruvate (R00226, EC 2.2.1.6). Catalysed by acetolactate synthase I/II/III large subunit: ATSB10_10130, ATSB10_31170; acetolactate synthase I/III small subunit: ATSB10_31160.
Step 2: (S)-2-Acetolactate <=> 3-Hydroxy-3-methyl-2-oxobutanoic acid (R05071, EC 1.1.1.86). Catalysed by ketol-acid reductoisomerase: ATSB10_31180.
Step 3: 3-Hydroxy-3-methyl-2-oxobutanoic acid => (R)-2,3-Dihydroxy-3-methylbutanoate. (R)-2,3-Dihydroxy-3-methylbutanoate + NADP+ <=> 3-Hydroxy-3-methyl-2-oxobutanoic acid + NADPH + H+ (R04440, EC 1.1.1.86). Catalysed by ketol-acid reductoisomerase: ATSB10_31180.
Alternative to steps 2-3: (S)-2-Acetolactate => (R)-2,3-Dihydroxy-3-methylbutanoate. (R)-2,3-Dihydroxy-3-methylbutanoate + NADP+ <=> (S)-2-Acetolactate + NADPH + H+ (R04439, EC 1.1.1.86). Catalysed by ketol-acid reductoisomerase: ATSB10_31180.
Step 4: (R)-2,3-Dihydroxy-3-methylbutanoate => 3-Methyl-2-oxobutanoic acid. (R)-2,3-Dihydroxy-3-methylbutanoate <=> 3-Methyl-2-oxobutanoic acid + H2O (R04441, EC 4.2.1.9). Catalysed by dihydroxy-acid dehydratase: ATSB10_31190.
Step 5: 3-Methyl-2-oxobutanoic acid <=> L-Valine. L-Valine + 2-Oxoglutarate <=> 3-Methyl-2-oxobutanoic acid + L-Glutamate (R01214, EC 2.6.1.42). Catalysed by branched-chain amino acid aminotransferase: ATSB10_23460, ATSB10_31230.
Step 6: New starting compound: 2-Oxobutanoate => (S)-2-Aceto-2-hydroxybutanoate. Pyruvate + 2-Oxobutanoate <=> (S)-2-Aceto-2-hydroxybutanoate + CO2 (R08648, EC 2.2.1.6). Catalysed by acetolactate synthase I/II/III large subunit: ATSB10_10130, ATSB10_31170; acetolactate synthase I/III small subunit: ATSB10_31160.
Step 7: (S)-2-Aceto-2-hydroxybutanoate <=> (R)-3-Hydroxy-3-methyl-2-oxopentanoate (R05069, EC 1.1.1.86). Catalysed by ketol-acid reductoisomerase: ATSB10_31180.
Step 8: (R)-3-Hydroxy-3-methyl-2-oxopentanoate => (R)-2,3-Dihydroxy-3-methylpentanoate. (R)-2,3-Dihydroxy-3-methylpentanoate + NADP+ <=> (R)-3-Hydroxy-3-methyl-2-oxopentanoate + NADPH + H+ (R05068, EC 1.1.1.86). Catalysed by ketol-acid reductoisomerase: ATSB10_31180.
Step 9: (R)-2,3-Dihydroxy-3-methylpentanoate => (S)-3-Methyl-2-oxopentanoic acid. (R)-2,3-Dihydroxy-3-methylpentanoate <=> (S)-3-Methyl-2-oxopentanoic acid + H2O (R05070, EC 4.2.1.9). Catalysed by dihydroxy-acid dehydratase: ATSB10_31190.
Step 10: (S)-3-Methyl-2-oxopentanoic acid <=> L-Isoleucine. L-Isoleucine + 2-Oxoglutarate <=> (S)-3-Methyl-2-oxopentanoic acid + L-Glutamate (R02199, EC 2.6.1.42). Catalysed by branched-chain amino acid aminotransferase: ATSB10_23460, ATSB10_31230.

Lysine biosynthesis, succinyl-DAP pathway, aspartate => lysine (module M00016, complete in this genome):
Step 1: L-Aspartate => 4-Phospho-L-aspartate. ATP + L-Aspartate <=> ADP + 4-Phospho-L-aspartate (R00480, EC 2.7.2.4). Catalysed by bifunctional diaminopimelate decarboxylase / aspartate kinase: ATSB10_38160.
Step 2: 4-Phospho-L-aspartate => L-Aspartate 4-semialdehyde. L-Aspartate 4-semialdehyde + Orthophosphate + NADP+ <=> 4-Phospho-L-aspartate + NADPH + H+ (R02291, EC 1.2.1.11). Catalysed by aspartate-semialdehyde dehydrogenase: ATSB10_03330.
Step 3: L-Aspartate 4-semialdehyde => (2S,4S)-4-Hydroxy-2,3,4,5-tetrahydrodipicolinate. L-Aspartate 4-semialdehyde + Pyruvate <=> (2S,4S)-4-Hydroxy-2,3,4,5-tetrahydrodipicolinate + H2O (R10147, EC 4.3.3.7). Catalysed by 4-hydroxy-tetrahydrodipicolinate synthase: ATSB10_12430.
Step 4: (2S,4S)-4-Hydroxy-2,3,4,5-tetrahydrodipicolinate => 2,3,4,5-Tetrahydrodipicolinate. 2,3,4,5-Tetrahydrodipicolinate + NAD+ + H2O <=> (2S,4S)-4-Hydroxy-2,3,4,5-tetrahydrodipicolinate + NADH + H+ (R04198, EC 1.17.1.8). Catalysed by 4-hydroxy-tetrahydrodipicolinate reductase: ATSB10_11320. Alternatively: 2,3,4,5-Tetrahydrodipicolinate + NADP+ + H2O <=> (2S,4S)-4-Hydroxy-2,3,4,5-tetrahydrodipicolinate + NADPH + H+ (R04199, EC 1.17.1.8). Catalysed by 4-hydroxy-tetrahydrodipicolinate reductase: ATSB10_11320.
Step 5: 2,3,4,5-Tetrahydrodipicolinate => N-Succinyl-2-L-amino-6-oxoheptanedioate. Succinyl-CoA + 2,3,4,5-Tetrahydrodipicolinate + H2O <=> CoA + N-Succinyl-2-L-amino-6-oxoheptanedioate (R04365, EC 2.3.1.117). Catalysed by 2,3,4,5-tetrahydropyridine-2,6-dicarboxylate N-succinyltransferase: ATSB10_18630.
Step 6: N-Succinyl-2-L-amino-6-oxoheptanedioate => N-Succinyl-LL-2,6-diaminoheptanedioate. N-Succinyl-LL-2,6-diaminoheptanedioate + 2-Oxoglutarate <=> N-Succinyl-2-L-amino-6-oxoheptanedioate + L-Glutamate (R04475, EC 2.6.1.17). Catalysed by acetylornithine/N-succinyldiaminopimelate aminotransferase: ATSB10_34230.
Step 7: N-Succinyl-LL-2,6-diaminoheptanedioate => LL-2,6-Diaminoheptanedioate. N-Succinyl-LL-2,6-diaminoheptanedioate + H2O <=> Succinate + LL-2,6-Diaminoheptanedioate (R02734, EC 3.5.1.18). Catalysed by succinyl-diaminopimelate desuccinylase: ATSB10_18600.
Step 8: LL-2,6-Diaminoheptanedioate <=> meso-2,6-Diaminoheptanedioate (R02735, EC 5.1.1.7). Catalysed by diaminopimelate epimerase: ATSB10_29150.
Step 9: meso-2,6-Diaminoheptanedioate => L-Lysine. meso-2,6-Diaminoheptanedioate <=> L-Lysine + CO2 (R00451, EC 4.1.1.20). Catalysed by bifunctional diaminopimelate decarboxylase / aspartate kinase: ATSB10_38160.

Histidine biosynthesis, PRPP => histidine (module M00026, complete in this genome):
Step 1: 5-Phospho-alpha-D-ribose 1-diphosphate => 1-(5-Phospho-D-ribosyl)-ATP. 1-(5-Phospho-D-ribosyl)-ATP + Diphosphate <=> ATP + 5-Phospho-alpha-D-ribose 1-diphosphate (R01071, EC 2.4.2.17). Catalysed by ATP phosphoribosyltransferase: ATSB10_07660.
Step 2: 1-(5-Phospho-D-ribosyl)-ATP => Phosphoribosyl-AMP. 1-(5-Phospho-D-ribosyl)-ATP + H2O <=> Phosphoribosyl-AMP + Diphosphate (R04035, EC 3.6.1.31). Catalysed by phosphoribosyl-AMP cyclohydrolase / phosphoribosyl-ATP pyrophosphohydrolase: ATSB10_07730.
Step 3: Phosphoribosyl-AMP => 5-(5-Phospho-D-ribosylaminoformimino)-1-(5-phosphoribosyl)-imidazole-4-carboxamide. Phosphoribosyl-AMP + H2O <=> 5-(5-Phospho-D-ribosylaminoformimino)-1-(5-phosphoribosyl)-imidazole-4-carboxamide (R04037, EC 3.5.4.19). Catalysed by phosphoribosyl-AMP cyclohydrolase / phosphoribosyl-ATP pyrophosphohydrolase: ATSB10_07730.
Step 4: 5-(5-Phospho-D-ribosylaminoformimino)-1-(5-phosphoribosyl)-imidazole-4-carboxamide <=> N-(5'-Phospho-D-1'-ribulosylformimino)-5-amino-1-(5''-phospho-D-ribosyl)-4-imidazolecarboxamide (R04640, EC 5.3.1.16). Catalysed by phosphoribosylformimino-5-aminoimidazole carboxamide ribotide isomerase: ATSB10_07710.
Step 5: N-(5'-Phospho-D-1'-ribulosylformimino)-5-amino-1-(5''-phospho-D-ribosyl)-4-imidazolecarboxamide => D-erythro-1-(Imidazol-4-yl)glycerol 3-phosphate. N-(5'-Phospho-D-1'-ribulosylformimino)-5-amino-1-(5''-phospho-D-ribosyl)-4-imidazolecarboxamide + L-Glutamine <=> D-erythro-1-(Imidazol-4-yl)glycerol 3-phosphate + 1-(5'-Phosphoribosyl)-5-amino-4-imidazolecarboxamide + L-Glutamate (R04558, EC 4.3.2.10). Catalysed by imidazole glycerol-phosphate synthase subunit HisF: ATSB10_07720; imidazole glycerol-phosphate synthase subunit HisH: ATSB10_07700.
Step 6: D-erythro-1-(Imidazol-4-yl)glycerol 3-phosphate => 3-(Imidazol-4-yl)-2-oxopropyl phosphate. D-erythro-1-(Imidazol-4-yl)glycerol 3-phosphate <=> 3-(Imidazol-4-yl)-2-oxopropyl phosphate + H2O (R03457, EC 4.2.1.19). Catalysed by imidazoleglycerol-phosphate dehydratase / histidinol-phosphatase: ATSB10_07690.
Step 7: 3-(Imidazol-4-yl)-2-oxopropyl phosphate => L-Histidinol phosphate. L-Histidinol phosphate + 2-Oxoglutarate <=> 3-(Imidazol-4-yl)-2-oxopropyl phosphate + L-Glutamate (R03243, EC 2.6.1.9). Catalysed by histidinol-phosphate aminotransferase: ATSB10_07680.
Step 8: L-Histidinol phosphate => L-Histidinol. L-Histidinol phosphate + H2O <=> L-Histidinol + Orthophosphate (R03013, EC 3.1.3.15). Catalysed by imidazoleglycerol-phosphate dehydratase / histidinol-phosphatase: ATSB10_07690; histidinol-phosphatase: ATSB10_21580.
Step 9: L-Histidinol => L-Histidinal. L-Histidinol + NAD+ <=> L-Histidinal + NADH + H+ (R03012, EC 1.1.1.23). Catalysed by histidinol dehydrogenase: ATSB10_07670.
Step 10: L-Histidinal => L-Histidine. L-Histidinal + H2O + NAD+ <=> L-Histidine + NADH + H+ (R01163, EC 1.1.1.23). Catalysed by histidinol dehydrogenase: ATSB10_07670.

Arginine biosynthesis, glutamate => acetylcitrulline => arginine (module M00845, complete in this genome):
Step 1: L-Glutamate => N-Acetyl-L-glutamate. Acetyl-CoA + L-Glutamate <=> CoA + N-Acetyl-L-glutamate (R00259, EC 2.3.1.1). Catalysed by bifunctional N-acetylglutamate synthase/kinase: ATSB10_16330.
Step 2: N-Acetyl-L-glutamate => N-Acetyl-L-glutamate 5-phosphate. ATP + N-Acetyl-L-glutamate <=> ADP + N-Acetyl-L-glutamate 5-phosphate (R02649, EC 2.7.2.8). Catalysed by bifunctional N-acetylglutamate synthase/kinase: ATSB10_16330.
Step 3: N-Acetyl-L-glutamate 5-phosphate => N-Acetyl-L-glutamate 5-semialdehyde. N-Acetyl-L-glutamate 5-semialdehyde + Orthophosphate + NADP+ <=> N-Acetyl-L-glutamate 5-phosphate + NADPH + H+ (R03443, EC 1.2.1.38). Catalysed by N-acetyl-gamma-glutamyl-phosphate reductase: ATSB10_16320.
Step 4: N-Acetyl-L-glutamate 5-semialdehyde => N-Acetylornithine. N-Acetylornithine + 2-Oxoglutarate <=> N-Acetyl-L-glutamate 5-semialdehyde + L-Glutamate (R02283, EC 2.6.1.11). Catalysed by acetylornithine/N-succinyldiaminopimelate aminotransferase: ATSB10_34230.
Step 5: N-Acetylornithine + Carbamoyl phosphate => N-Acetyl-L-citrulline. Carbamoyl phosphate + N-Acetylornithine <=> Orthophosphate + N-Acetyl-L-citrulline (R07245, EC 2.1.3.9). Catalysed by N-acetylornithine carbamoyltransferase: ATSB10_16390.
Step 6: N-Acetyl-L-citrulline => L-Citrulline. N-Acetyl-L-citrulline + H2O <=> Acetate + L-Citrulline (R09107, EC 3.5.1.16). Catalysed by acetylornithine deacetylase: ATSB10_16340.
Step 7: L-Citrulline + L-Aspartate => N-(L-Arginino)succinate. ATP + L-Citrulline + L-Aspartate <=> AMP + Diphosphate + N-(L-Arginino)succinate (R01954, EC 6.3.4.5). Catalysed by argininosuccinate synthase: ATSB10_16360.
Step 8: N-(L-Arginino)succinate => L-Arginine + Fumarate. N-(L-Arginino)succinate <=> Fumarate + L-Arginine (R01086, EC 4.3.2.1). Catalysed by argininosuccinate lyase: ATSB10_16300.

Shikimate pathway, phosphoenolpyruvate + erythrose-4P => chorismate (module M00022, complete in this genome):
Step 1: Phosphoenolpyruvate + D-Erythrose 4-phosphate => 2-Dehydro-3-deoxy-D-arabino-heptonate 7-phosphate. Phosphoenolpyruvate + D-Erythrose 4-phosphate + H2O <=> 2-Dehydro-3-deoxy-D-arabino-heptonate 7-phosphate + Orthophosphate (R01826, EC 2.5.1.54). Catalysed by 3-deoxy-7-phosphoheptulonate synthase: ATSB10_13210, ATSB10_19070.
Step 2: 2-Dehydro-3-deoxy-D-arabino-heptonate 7-phosphate => 3-Dehydroquinate. 2-Dehydro-3-deoxy-D-arabino-heptonate 7-phosphate <=> 3-Dehydroquinate + Orthophosphate (R03083, EC 4.2.3.4). Catalysed by 3-dehydroquinate synthase: ATSB10_37160.
Step 3: 3-Dehydroquinate => 3-Dehydroshikimate. 3-Dehydroquinate <=> 3-Dehydroshikimate + H2O (R03084, EC 4.2.1.10). Catalysed by 3-dehydroquinate dehydratase II: ATSB10_33780.
Step 4: 3-Dehydroshikimate => Shikimate. Shikimate + NADP+ <=> 3-Dehydroshikimate + NADPH + H+ (R02413, EC 1.1.1.25). Catalysed by shikimate dehydrogenase: ATSB10_29050.
Step 5: Shikimate => Shikimate 3-phosphate. ATP + Shikimate <=> ADP + Shikimate 3-phosphate (R02412, EC 2.7.1.71). Catalysed by shikimate kinase: ATSB10_37170.
Step 6: Shikimate 3-phosphate => 5-O-(1-Carboxyvinyl)-3-phosphoshikimate. Phosphoenolpyruvate + Shikimate 3-phosphate <=> Orthophosphate + 5-O-(1-Carboxyvinyl)-3-phosphoshikimate (R03460, EC 2.5.1.19). Catalysed by 3-phosphoshikimate 1-carboxyvinyltransferase: ATSB10_06630.
Step 7: 5-O-(1-Carboxyvinyl)-3-phosphoshikimate => Chorismate. 5-O-(1-Carboxyvinyl)-3-phosphoshikimate <=> Chorismate + Orthophosphate (R01714, EC 4.2.3.5). Catalysed by chorismate synthase: ATSB10_03310.

Tryptophan biosynthesis, chorismate => tryptophan (module M00023, complete in this genome):
Step 1: Chorismate => Anthranilate. Chorismate + Ammonia <=> Anthranilate + Pyruvate + H2O (R00985, EC 4.1.3.27). Catalysed by anthranilate synthase component I: ATSB10_24490; anthranilate synthase component II: ATSB10_24410. Alternatively: Chorismate + L-Glutamine <=> Anthranilate + Pyruvate + L-Glutamate (R00986, EC 4.1.3.27). Catalysed by anthranilate synthase component I: ATSB10_24490; anthranilate synthase component II: ATSB10_24410.
Step 2: Anthranilate => N-(5-Phospho-D-ribosyl)anthranilate. N-(5-Phospho-D-ribosyl)anthranilate + Diphosphate <=> Anthranilate + 5-Phospho-alpha-D-ribose 1-diphosphate (R01073, EC 2.4.2.18). Catalysed by anthranilate phosphoribosyltransferase: ATSB10_24400.
Step 3: N-(5-Phospho-D-ribosyl)anthranilate <=> 1-(2-Carboxyphenylamino)-1-deoxy-D-ribulose 5-phosphate (R03509, EC 5.3.1.24). Catalysed by phosphoribosylanthranilate isomerase: ATSB10_03370.
Step 4: 1-(2-Carboxyphenylamino)-1-deoxy-D-ribulose 5-phosphate => Indoleglycerol phosphate. 1-(2-Carboxyphenylamino)-1-deoxy-D-ribulose 5-phosphate <=> Indoleglycerol phosphate + CO2 + H2O (R03508, EC 4.1.1.48). Catalysed by indole-3-glycerol phosphate synthase: ATSB10_24390.
Step 5: Indoleglycerol phosphate => L-Tryptophan. L-Serine + Indoleglycerol phosphate <=> L-Tryptophan + D-Glyceraldehyde 3-phosphate + H2O (R02722, EC 4.2.1.20). Catalysed by tryptophan synthase alpha chain: ATSB10_03410; tryptophan synthase beta chain: ATSB10_03400.

Glycolysis, core module involving three-carbon compounds (module M00002, complete in this genome):
Step 1: Glycerone phosphate <=> D-Glyceraldehyde 3-phosphate. D-Glyceraldehyde 3-phosphate <=> Glycerone phosphate (R01015, EC 5.3.1.1). Catalysed by triosephosphate isomerase (TIM): ATSB10_09090.
Step 2: D-Glyceraldehyde 3-phosphate <=> 3-Phospho-D-glyceroyl phosphate. D-Glyceraldehyde 3-phosphate + Orthophosphate + NAD+ <=> 3-Phospho-D-glyceroyl phosphate + NADH + H+ (R01061, EC 1.2.1.12). Catalysed by glyceraldehyde 3-phosphate dehydrogenase (phosphorylating): ATSB10_35790.
Step 3: 3-Phospho-D-glyceroyl phosphate <=> 3-Phospho-D-glycerate. ATP + 3-Phospho-D-glycerate <=> ADP + 3-Phospho-D-glyceroyl phosphate (R01512, EC 2.7.2.3). Catalysed by phosphoglycerate kinase: ATSB10_36040.
Step 4: 3-Phospho-D-glycerate <=> 2-Phospho-D-glycerate. 2-Phospho-D-glycerate <=> 3-Phospho-D-glycerate (R01518, EC 5.4.2.11). Catalysed by 2,3-bisphosphoglycerate-dependent phosphoglycerate mutase: ATSB10_26990.
Step 5: 2-Phospho-D-glycerate <=> Phosphoenolpyruvate. 2-Phospho-D-glycerate <=> Phosphoenolpyruvate + H2O (R00658, EC 4.2.1.11). Catalysed by enolase 1/2/3: ATSB10_07920.
Step 6: Phosphoenolpyruvate => Pyruvate. ATP + Pyruvate <=> ADP + Phosphoenolpyruvate (R00200, EC 2.7.1.40). Catalysed by pyruvate kinase: ATSB10_35820.

Threonine biosynthesis, aspartate => homoserine => threonine (module M00018, complete in this genome):
Step 1: L-Aspartate => 4-Phospho-L-aspartate. Reaction R00480 (ATSB10_38160), as in step 1 of module M00016.
Step 2: 4-Phospho-L-aspartate => L-Aspartate 4-semialdehyde. Reaction R02291 (ATSB10_03330), as in step 2 of module M00016.
Step 3: L-Aspartate 4-semialdehyde => L-Homoserine. L-Homoserine + NAD+ <=> L-Aspartate 4-semialdehyde + NADH + H+ (R01773, EC 1.1.1.3). Catalysed by homoserine dehydrogenase: ATSB10_31280, ATSB10_36710. Alternatively: L-Homoserine + NADP+ <=> L-Aspartate 4-semialdehyde + NADPH + H+ (R01775, EC 1.1.1.3). Catalysed by homoserine dehydrogenase: ATSB10_31280, ATSB10_36710.
Step 4: L-Homoserine => O-Phospho-L-homoserine. ATP + L-Homoserine <=> ADP + O-Phospho-L-homoserine (R01771, EC 2.7.1.39). Catalysed by homoserine kinase: ATSB10_31270.
Step 5: O-Phospho-L-homoserine => L-Threonine. O-Phospho-L-homoserine + H2O <=> L-Threonine + Orthophosphate (R01466, EC 4.2.3.1). Catalysed by threonine synthase: ATSB10_31260.

Pentose phosphate pathway, non-oxidative phase, fructose-6P => ribose-5P (module M00007, complete in this genome):
Step 1: D-Fructose 6-phosphate + D-Glyceraldehyde 3-phosphate <=> D-Erythrose 4-phosphate + D-Xylulose 5-phosphate (R01067, EC 2.2.1.1). Catalysed by transketolase: ATSB10_35880.
Step 2: D-Erythrose 4-phosphate + D-Fructose 6-phosphate <=> Sedoheptulose 7-phosphate + D-Glyceraldehyde 3-phosphate. Sedoheptulose 7-phosphate + D-Glyceraldehyde 3-phosphate <=> D-Erythrose 4-phosphate + D-Fructose 6-phosphate (R08575, EC 2.2.1.2). Catalysed by transaldolase: ATSB10_25230.
Step 3: Sedoheptulose 7-phosphate + D-Glyceraldehyde 3-phosphate <=> D-Ribose 5-phosphate + D-Xylulose 5-phosphate (R01641, EC 2.2.1.1). Catalysed by transketolase: ATSB10_35880.
Step 4: D-Xylulose 5-phosphate <=> D-Ribulose 5-phosphate. D-Ribulose 5-phosphate <=> D-Xylulose 5-phosphate (R01529, EC 5.1.3.1). Catalysed by ribulose-phosphate 3-epimerase: ATSB10_24560.
Step 5: D-Ribulose 5-phosphate <=> D-Ribose 5-phosphate. D-Ribose 5-phosphate <=> D-Ribulose 5-phosphate (R01056, EC 5.3.1.6). Catalysed by ribose 5-phosphate isomerase A: ATSB10_24320.

Citrate cycle, first carbon oxidation, oxaloacetate => 2-oxoglutarate (module M00010, complete in this genome):
Step 1: Oxaloacetate + Acetyl-CoA => Citrate. Citrate + CoA <=> Acetyl-CoA + H2O + Oxaloacetate (R00351, EC 2.3.3.1, 2.3.3.5). Catalysed by citrate synthase: ATSB10_02160, ATSB10_23990; 2-methylcitrate synthase: ATSB10_02180.
Step 2: Citrate => Isocitrate. Citrate <=> cis-Aconitate + H2O (R01325, EC 4.2.1.3). Catalysed by aconitate hydratase 2 / 2-methylisocitrate dehydratase: ATSB10_06510; aconitate hydratase A / 2-methylisocitrate dehydratase: ATSB10_06490. Then: Isocitrate <=> cis-Aconitate + H2O (R01900, EC 4.2.1.3). Catalysed by aconitate hydratase 2 / 2-methylisocitrate dehydratase: ATSB10_06510; aconitate hydratase A / 2-methylisocitrate dehydratase: ATSB10_06490. Alternatively: Citrate <=> Isocitrate (R01324, EC 4.2.1.3). Catalysed by aconitate hydratase 2 / 2-methylisocitrate dehydratase: ATSB10_06510; aconitate hydratase A / 2-methylisocitrate dehydratase: ATSB10_06490.
Step 3: Isocitrate => 2-Oxoglutarate. Isocitrate + NADP+ <=> Oxalosuccinate + NADPH + H+ (R01899, EC 1.1.1.42). Catalysed by isocitrate dehydrogenase: ATSB10_32570. Then: Oxalosuccinate <=> 2-Oxoglutarate + CO2 (R00268, EC 1.1.1.42). Catalysed by isocitrate dehydrogenase: ATSB10_32570. Alternatively: Isocitrate + NADP+ <=> 2-Oxoglutarate + CO2 + NADPH + H+ (R00267, EC 1.1.1.42). Catalysed by isocitrate dehydrogenase: ATSB10_32570. Alternatively: Isocitrate + NAD+ <=> 2-Oxoglutarate + CO2 + NADH + H+ (R00709, EC 1.1.1.41). Catalysed by isocitrate dehydrogenase (NAD+): ATSB10_12510.

Phenylalanine biosynthesis, chorismate => phenylpyruvate => phenylalanine (module M00024, complete in this genome):
Step 1: Chorismate <=> Prephenate (R01715, EC 5.4.99.5). Catalysed by chorismate mutase / prephenate dehydratase: ATSB10_06620.
Step 2: Prephenate => Phenylpyruvate. Prephenate <=> Phenylpyruvate + H2O + CO2 (R01373, EC 4.2.1.51). Catalysed by chorismate mutase / prephenate dehydratase: ATSB10_06620.
Step 3: Phenylpyruvate => L-Phenylalanine. L-Phenylalanine + 2-Oxoglutarate <=> Phenylpyruvate + L-Glutamate (R00694, EC 2.6.1.1, 2.6.1.57, 2.6.1.9). Catalysed by aspartate aminotransferase: ATSB10_02080; histidinol-phosphate aminotransferase: ATSB10_07680; aromatic-amino-acid transaminase: ATSB10_26560.

Proline biosynthesis, glutamate => proline (module M00015, complete in this genome):
Step 1: L-Glutamate => L-Glutamyl 5-phosphate. ATP + L-Glutamate <=> ADP + L-Glutamyl 5-phosphate (R00239, EC 2.7.2.11). Catalysed by glutamate 5-kinase: ATSB10_16270, ATSB10_16280.
Step 2: L-Glutamyl 5-phosphate => L-Glutamate 5-semialdehyde. L-Glutamate 5-semialdehyde + Orthophosphate + NADP+ <=> L-Glutamyl 5-phosphate + NADPH + H+ (R03313, EC 1.2.1.41). Catalysed by glutamate-5-semialdehyde dehydrogenase: ATSB10_16260.
Step 3: L-Glutamate 5-semialdehyde => (S)-1-Pyrroline-5-carboxylate. L-Glutamate 5-semialdehyde <=> (S)-1-Pyrroline-5-carboxylate + H2O (R03314). Non-enzymatic.
Step 4: (S)-1-Pyrroline-5-carboxylate => L-Proline. L-Proline + NADP+ <=> (S)-1-Pyrroline-5-carboxylate + NADPH + H+ (R01251, EC 1.5.1.2). Catalysed by pyrroline-5-carboxylate reductase: ATSB10_21790.

Cysteine biosynthesis, homocysteine + serine => cysteine (module M00338, complete in this genome):
Step 1: L-Serine + L-Homocysteine => L-Cystathionine. L-Serine + L-Homocysteine <=> L-Cystathionine + H2O (R01290, EC 4.2.1.22). Catalysed by cystathionine beta-synthase: ATSB10_36100.
Step 2: L-Cystathionine => L-Cysteine. L-Cystathionine + H2O <=> L-Cysteine + Ammonia + 2-Oxobutanoate (R01001, EC 4.4.1.1). Catalysed by cystathionine gamma-lyase: ATSB10_36180.

Methionine biosynthesis, aspartate => homoserine => methionine (module M00017, partly present):
Step 1: L-Aspartate => 4-Phospho-L-aspartate. Reaction R00480 (ATSB10_38160), as in step 1 of module M00016.
Step 2: 4-Phospho-L-aspartate => L-Aspartate 4-semialdehyde. Reaction R02291 (ATSB10_03330), as in step 2 of module M00016.
Step 3: L-Aspartate 4-semialdehyde => L-Homoserine. Reaction R01773 (ATSB10_31280, ATSB10_36710), as in step 3 of module M00018. Alternatively: Reaction R01775 (ATSB10_31280, ATSB10_36710), as in step 3 of module M00018.
Step 4: L-Homoserine => O-Succinyl-L-homoserine. Succinyl-CoA + L-Homoserine <=> CoA + O-Succinyl-L-homoserine (R01777, EC 2.3.1.46). Catalysed by homoserine O-acetyltransferase/O-succinyltransferase: ATSB10_07270, ATSB10_36690.
Step 5: O-Succinyl-L-homoserine => L-Cystathionine. O-Succinyl-L-homoserine + L-Cysteine <=> L-Cystathionine + Succinate (R03260, EC 2.5.1.48). Catalysed by cystathionine gamma-synthase: ATSB10_36700.
Step 6: From the product of step 3: L-Homoserine => O-Phospho-L-homoserine. Reaction R01771 (ATSB10_31270), as in step 4 of module M00018.
Step 7: O-Phospho-L-homoserine => L-Cystathionine. Reaction R13363. No gene is listed for this step.
Step 8: L-Cystathionine => L-Homocysteine. Reaction R01286. No gene is listed for this step.
Step 9: L-Homocysteine => L-Methionine. 5-Methyltetrahydrofolate + L-Homocysteine <=> Tetrahydrofolate + L-Methionine (R00946, EC 2.1.1.13). Catalysed by 5-methyltetrahydrofolate--homocysteine methyltransferase: ATSB10_11580, ATSB10_11590.

Isoleucine biosynthesis, pyruvate => 2-oxobutanoate (module M00535, partly present):
Step 1: Pyruvate => (R)-2-Methylmalate. Reaction R07399. No gene is listed for this step.
Step 2: (R)-2-Methylmalate => 2-Methylmaleate. (R)-2-Methylmalate <=> 2-Methylmaleate + H2O (R03896, EC 4.2.1.35). Catalysed by 3-isopropylmalate/(R)-2-methylmalate dehydratase large subunit: ATSB10_31220; 3-isopropylmalate/(R)-2-methylmalate dehydratase small subunit: ATSB10_31210.
Step 3: 2-Methylmaleate => D-erythro-3-Methylmalate. 2-Methylmaleate + H2O <=> D-erythro-3-Methylmalate (R03898, EC 4.2.1.35). Catalysed by 3-isopropylmalate/(R)-2-methylmalate dehydratase large subunit: ATSB10_31220; 3-isopropylmalate/(R)-2-methylmalate dehydratase small subunit: ATSB10_31210.
Step 4: D-erythro-3-Methylmalate => 2-Oxobutanoate. 2-Oxobutanoate + CO2 + NADH + H+ <=> D-erythro-3-Methylmalate + NAD+ (R00994, EC 1.1.1.85). Catalysed by 3-isopropylmalate dehydrogenase: ATSB10_31200.

Serine biosynthesis, glycerate-3P => serine (module M00020, partly present):
Step 1: 3-Phospho-D-glycerate <=> 3-Phosphonooxypyruvate. 3-Phospho-D-glycerate + NAD+ <=> 3-Phosphonooxypyruvate + NADH + H+ (R01513, EC 1.1.1.95). Catalysed by D-3-phosphoglycerate dehydrogenase / 2-oxoglutarate reductase: ATSB10_20390.
Step 2: 3-Phosphonooxypyruvate <=> O-Phospho-L-serine. O-Phospho-L-serine + 2-Oxoglutarate <=> 3-Phosphonooxypyruvate + L-Glutamate (R04173, EC 2.6.1.52). Catalysed by phosphoserine aminotransferase: ATSB10_06610.
Step 3: O-Phospho-L-serine => L-Serine. Reaction R00582. No gene is listed for this step.

Further reactions:
L-Threonine => 2-Oxobutanoate. L-Threonine <=> 2-Oxobutanoate + Ammonia (R00996, EC 4.3.1.19). Catalysed by threonine dehydratase: ATSB10_30970, ATSB10_31150.
L-Methionine => S-Adenosyl-L-methionine. Orthophosphate + Diphosphate + S-Adenosyl-L-methionine <=> ATP + L-Methionine + H2O (R00177, EC 2.5.1.6). Catalysed by S-adenosylmethionine synthetase: ATSB10_23110.
N-Acetylornithine => L-Ornithine. N-Acetylornithine + H2O <=> Acetate + L-Ornithine (R00669, EC 3.5.1.16). Catalysed by acetylornithine deacetylase: ATSB10_16340.
L-Arginine => L-Ornithine + Urea. L-Arginine + H2O <=> L-Ornithine + Urea (R00551, EC 3.5.3.1). Catalysed by arginase: ATSB10_35590.
D-Fructose 6-phosphate <=> D-Fructose 1,6-bisphosphate. ATP + D-Fructose 6-phosphate <=> ADP + D-Fructose 1,6-bisphosphate (R00756, EC 2.7.1.11). Catalysed by ATP-dependent phosphofructokinase / diphosphate-dependent phosphofructokinase: ATSB10_34140.
D-Fructose 1,6-bisphosphate <=> D-Glyceraldehyde 3-phosphate. D-Fructose 1,6-bisphosphate <=> Glycerone phosphate + D-Glyceraldehyde 3-phosphate (R01068, EC 4.1.2.13). Catalysed by fructose-bisphosphate aldolase, class I: ATSB10_35850.
3-(4-Hydroxyphenyl)pyruvate => L-Tyrosine. L-Tyrosine + 2-Oxoglutarate <=> 3-(4-Hydroxyphenyl)pyruvate + L-Glutamate (R00734, EC 2.6.1.1, 2.6.1.57, 2.6.1.9). Catalysed by aspartate aminotransferase: ATSB10_02080; histidinol-phosphate aminotransferase: ATSB10_07680; aromatic-amino-acid transaminase: ATSB10_26560.
Prephenate => L-Arogenate. Oxaloacetate + L-Arogenate <=> L-Aspartate + Prephenate (R01731, EC 2.6.1.57). Catalysed by aromatic-amino-acid transaminase: ATSB10_26560.
L-Arogenate => L-Phenylalanine. L-Arogenate <=> L-Phenylalanine + H2O + CO2 (R00691, EC 4.2.1.51). Catalysed by chorismate mutase / prephenate dehydratase: ATSB10_06620.
O-Acetyl-L-serine + Hydrogen sulfide => L-Cysteine. O-Acetyl-L-serine + Hydrogen sulfide <=> L-Cysteine + Acetate (R00897, EC 2.5.1.47). Catalysed by cysteine synthase: ATSB10_06170.
D-Ribose 5-phosphate => 5-Phospho-alpha-D-ribose 1-diphosphate. ATP + D-Ribose 5-phosphate <=> AMP + 5-Phospho-alpha-D-ribose 1-diphosphate (R01049, EC 2.7.6.1). Catalysed by ribose-phosphate pyrophosphokinase: ATSB10_19550.
3-Methyl-2-oxobutanoic acid => alpha-Isopropylmalate. alpha-Isopropylmalate + CoA <=> Acetyl-CoA + 3-Methyl-2-oxobutanoic acid + H2O (R01213, EC 2.3.3.13). Catalysed by 2-isopropylmalate synthase: ATSB10_31240.
alpha-Isopropylmalate => (2R,3S)-3-Isopropylmalate. (2R,3S)-3-Isopropylmalate <=> alpha-Isopropylmalate (R10170, EC 4.2.1.33). Catalysed by 3-isopropylmalate/(R)-2-methylmalate dehydratase large subunit: ATSB10_31220; 3-isopropylmalate/(R)-2-methylmalate dehydratase small subunit: ATSB10_31210.
(2R,3S)-3-Isopropylmalate => 4-Methyl-2-oxopentanoate. (2R,3S)-3-Isopropylmalate + NAD+ <=> 4-Methyl-2-oxopentanoate + CO2 + NADH + H+ (R10052, EC 1.1.1.85). Catalysed by 3-isopropylmalate dehydrogenase: ATSB10_31200.
L-Aspartate <=> Oxaloacetate. L-Aspartate + 2-Oxoglutarate <=> Oxaloacetate + L-Glutamate (R00355, EC 2.6.1.1). Catalysed by aspartate aminotransferase: ATSB10_02080.
L-Aspartate => L-Asparagine. ATP + L-Aspartate + L-Glutamine + H2O <=> AMP + Diphosphate + L-Asparagine + L-Glutamate (R00578, EC 6.3.5.4). Catalysed by asparagine synthase (glutamine-hydrolysing): ATSB10_04700, ATSB10_09300, ATSB10_15070.
L-Glutamate => L-Glutamine. ATP + L-Glutamate + Ammonia <=> ADP + Orthophosphate + L-Glutamine (R00253, EC 6.3.1.2). Catalysed by glutamine synthetase: ATSB10_29990.
L-Glutamine => L-Glutamate. 2 L-Glutamate + NADP+ <=> L-Glutamine + 2-Oxoglutarate + NADPH + H+ (R00114, EC 1.4.1.13). Catalysed by glutamate synthase (NADPH) large chain: ATSB10_33210; glutamate synthase (NADPH) small chain: ATSB10_33220.
L-Threonine <=> Glycine. L-Threonine <=> Glycine + Acetaldehyde (R00751, EC 4.1.2.48). Catalysed by threonine aldolase: ATSB10_37030.
Glycine <=> L-Serine. 5,10-Methylenetetrahydrofolate + Glycine + H2O <=> Tetrahydrofolate + L-Serine (R00945, EC 2.1.2.1). Catalysed by glycine hydroxymethyltransferase: ATSB10_21950.
L-Serine => Pyruvate. L-Serine <=> Pyruvate + Ammonia (R00220, EC 4.3.1.17, 4.3.1.19). Catalysed by L-serine dehydratase: ATSB10_36780; threonine dehydratase: ATSB10_30970, ATSB10_31150.
2-Oxoglutarate <=> L-Glutamate. L-Alanine + 2-Oxoglutarate <=> Pyruvate + L-Glutamate (R00258, EC 2.6.1.2). Catalysed by alanine-synthesizing transaminase: ATSB10_25020.
(S)-1-Pyrroline-5-carboxylate => L-Proline. L-Proline + NAD+ <=> (S)-1-Pyrroline-5-carboxylate + NADH + H+ (R01248, EC 1.5.1.2). Catalysed by pyrroline-5-carboxylate reductase: ATSB10_21790.
O-Phospho-L-serine => L-Cysteine. O-Phospho-L-serine + Hydrogen sulfide <=> L-Cysteine + Orthophosphate (R07274, EC 2.5.1.47). Catalysed by cysteine synthase: ATSB10_06170.
L-Phenylalanine => L-Tyrosine. Tetrahydrobiopterin + L-Phenylalanine + Oxygen <=> Dihydrobiopterin + L-Tyrosine + H2O (R01795, EC 1.14.16.1). Catalysed by phenylalanine-4-hydroxylase: ATSB10_29710.
L-Histidinol => L-Histidine. L-Histidinol + 2 NAD+ + H2O <=> L-Histidine + 2 NADH + 2 H+ (R01158, EC 1.1.1.23). Catalysed by histidinol dehydrogenase: ATSB10_07670.
L-Leucine <=> 4-Methyl-2-oxopentanoate. L-Leucine + 2-Oxoglutarate <=> 4-Methyl-2-oxopentanoate + L-Glutamate (R01090, EC 2.6.1.42). Catalysed by branched-chain amino acid aminotransferase: ATSB10_23460, ATSB10_31230.

Modules complete in this genome:
Valine/isoleucine biosynthesis, pyruvate => valine / 2-oxobutanoate => isoleucine (M00019)
Shikimate pathway, phosphoenolpyruvate + erythrose-4P => chorismate (M00022)
Tryptophan biosynthesis, chorismate => tryptophan (M00023)
Phenylalanine biosynthesis, chorismate => phenylpyruvate => phenylalanine (M00024)
Histidine biosynthesis, PRPP => histidine (M00026)
Ornithine biosynthesis, glutamate => ornithine (M00028)
Cysteine biosynthesis, homocysteine + serine => cysteine (M00338)
Citrate cycle, first carbon oxidation, oxaloacetate => 2-oxoglutarate (M00010)
Glycolysis, core module involving three-carbon compounds (M00002)
PRPP biosynthesis, ribose-5P => PRPP (M00005)
Pentose phosphate pathway, non-oxidative phase, fructose-6P => ribose-5P (M00007)
Proline biosynthesis, glutamate => proline (M00015)
Lysine biosynthesis, succinyl-DAP pathway, aspartate => lysine (M00016)
Threonine biosynthesis, aspartate => homoserine => threonine (M00018)
Isoleucine biosynthesis, threonine => 2-oxobutanoate => isoleucine (M00570)
Leucine biosynthesis, 2-oxoisovalerate => 2-oxoisocaproate (M00432)
Arginine biosynthesis, glutamate => acetylcitrulline => arginine (M00845)
